AGORA2 Escherichia coli P0302293 3: Pentose and glucuronate interconversions
Organism: Escherichia coli P0302293 3
16 reactions and 15 genes.

- D-ribulose 5-phosphate(2-) <=> D-Arabinose 5-phosphate in the cytosol. arabinose-5-phosphate isomerase (EC 5.3.1.13), encoded by ECP03022933_RS17755.
- D-Altronate => 2-Dehydro-3-deoxy-D-gluconate + Water in the cytosol. altronate hydrolase (EC 4.2.1.7), encoded by ECP03022933_RS17205.
- 2-Dehydro-3-deoxy-D-gluconate + ATP => 2-Dehydro-3-deoxy-D-gluconate 6-phosphate + ADP + proton in the cytosol. 2-dehydro-3-deoxygluconokinase (EC 2.7.1.178, 2.7.1.45), encoded by ECP03022933_RS19275.
- L-arabinose <=> L-Ribulose in the cytosol. L-arabinose isomerase (EC 5.3.1.4), encoded by ECP03022933_RS00285.
- D-glucuronate <=> D-Fructuronate in the cytosol. glucuronate isomerase (D-glucuronate) (EC 5.3.1.12), encoded by ECP03022933_RS17210.
- D-Mannonate + Nicotinamide adenine dinucleotide <=> D-Fructuronate + proton + Nicotinamide adenine dinucleotide - reduced in the cytosol. Mannonate oxidoreductase (EC 1.1.1.57), encoded by ECP03022933_RS24060 or ECP03022933_RS07915.
- D-Galacturonate <=> D-Tagaturonate in the cytosol. glucuronate isomerase (D-galacturonate) (EC 5.3.1.12), encoded by ECP03022933_RS17210.
- D-Altronate + Nicotinamide adenine dinucleotide <=> proton + Nicotinamide adenine dinucleotide - reduced + D-Tagaturonate in the cytosol. tagaturonate reductase (EC 1.1.1.58), encoded by ECP03022933_RS07775.
- 3-keto-L-gulonate-6-phosphate + proton => Carbon dioxide + L-Xylulose 5-phosphate in the cytosol. 3-keto-L-gulonate 6-phosphate decarboxylase (EC 4.1.1.85), encoded by ECP03022933_RS22860.
- L-Ribulose 5-phosphate <=> L-Xylulose 5-phosphate in the cytosol. L-ribulose-5-phosphate 3-epimerase (EC 5.1.3.22, 5.-.-.-), encoded by 1116074.3.3604_38.peg.
- D-Mannonate => 2-Dehydro-3-deoxy-D-gluconate + Water in the cytosol. D-mannonate hydrolyase (EC 4.2.1.8), encoded by ECP03022933_RS24055.
- L-Ribulose 5-phosphate <=> D-xylulose 5-phosphate(2-) in the cytosol. L-ribulose-phosphate 4-epimerase (EC 5.1.3.4), encoded by ECP03022933_RS00280.
- ATP + L-xylulose <=> ADP + proton + L-Xylulose 1-phosphate in the cytosol. Rhamnulokinase (EC 2.7.1.5), encoded by ECP03022933_RS21360.
- aldehydo-D-xylose <=> D-xylulose in the cytosol. xylose isomerase (EC 5.3.1.5), encoded by ECP03022933_RS19500.
- 3-dehydro-L-gulonate + Nicotinamide adenine dinucleotide phosphate <=> (4R,5S)-4,5,6-trihydroxy-2,3-dioxohexanoate + proton + Nicotinamide adenine dinucleotide phosphate - reduced in the cytosol. 3-Dehydro-L-gulonate:NAD+ 2-oxidoreductase (EC 1.1.1.130), encoded by ECP03022933_RS19555.
- (4R,5S)-4,5,6-trihydroxy-2,3-dioxohexanoate + proton + Nicotinamide adenine dinucleotide - reduced => 3-dehydro-L-gulonate + Nicotinamide adenine dinucleotide in the cytosol. 2,3 dioxo-L-gulonate reductase (EC 1.1.1.-), encoded by ECP03022933_RS19555.

Genes: ECP03022933_RS19555, ECP03022933_RS17755, ECP03022933_RS17205, ECP03022933_RS00285, ECP03022933_RS19275, ECP03022933_RS17210, ECP03022933_RS22860, ECP03022933_RS24060, ECP03022933_RS07915, ECP03022933_RS24055, 1116074.3.3604_38.peg, ECP03022933_RS00280, ECP03022933_RS21360, ECP03022933_RS07775, ECP03022933_RS19500